Thiamine metabolism in Gardnerella vaginalis
Subsystem of 2702.167 (emmamglass/bacterialvaginosis_interactions), a genome-scale metabolic model of Gardnerella vaginalis. It holds 7 reactions and 5 genes.
The model file names no subsystems; reactions are grouped by the subsystem or pathway that their identifiers have in BiGG, VMH, KEGG or MetaCyc, so a group may be only a fragment of its pathway.
Identifiers like gvg:HMPREF0421_20209 are KEGG genes, often of other species, which seem to stand in for this genome's matching genes.

- Toxopyrimidine + ATP <-> ADP + H+ + 4-Amino-5-phosphomethyl-2-methylpyrimidine in the cytosol. Hydroxymethylpyrimidine Kinase (Phosphorylating) (EC 2.7.1.49), encoded by gvg:HMPREF0421_20209.
- 4-Amino-5-phosphomethyl-2-methylpyrimidine + ATP <-> 4-Amino-2-methyl-5-diphosphomethylpyrimidine + ADP in the cytosol. Hydroxymethylpyrimidine Phosphokinase (EC 2.7.4.7), encoded by gvg:HMPREF0421_20209.
- 4-Methyl-5--2-hydroxyethyl-thiazole + Toxopyrimidine -> H2O + Thiamin in the cytosol. Thiamin Hydrolase (EC 3.5.99.2), encoded by gvh:HMPREF9231_0569.
- ATP + Thiamin <-> AMP + TPP + H+ in the cytosol. Thiamine Pyrophosphokinase (EC 2.7.6.2), encoded by gvg:HMPREF0421_21167.
- H2O + TPP <-> Phosphate + H+ + Thiamine phosphate in the cytosol. Thiamin Diphosphate Phosphohydrolase (EC 3.6.1.15), encoded by psuu:Psuf_007680.
- Thiamine phosphate + H2O -> Thiamin + Phosphate + H+ in the cytosol. Rxnqt-4191.D (EC 3.1.3.-, 3.1.3.100, 3.1.3.2), encoded by psuu:Psuf_007680.
- ATP + 4-Methyl-5--2-hydroxyethyl-thiazole <-> 4-Methyl-5--2-phosphoethyl-thiazole + ADP + H+ in the cytosol. Hydroxyethylthiazole Kinase (EC 2.7.1.50), encoded by gvh:HMPREF9231_0090.

Genes: psuu:Psuf_007680, gvg:HMPREF0421_20209, gvg:HMPREF0421_21167, gvh:HMPREF9231_0569, gvh:HMPREF9231_0090